A KEGG organism pathway
Organism: Corynebacterium ulcerans 210931 (Prokaryotes > Bacteria > Actinomycetota > Corynebacterium)
Genes are placed on KEGG's reference pathway by orthology. The organism may not use every step.

[Reaction sequence 1]
Step 1: Cob(II)yrinate a,c diamide => Adenosyl cobyrinate a,c diamide. 2 ATP + 2 Cob(II)yrinate a,c diamide + [Reduced NADPH---hemoprotein reductase] <=> 2 Triphosphate + 2 Adenosyl cobyrinate a,c diamide + [Oxidized NADPH---hemoprotein reductase] (R12184, EC 2.5.1.17). Catalysed by cob(I)alamin adenosyltransferase: yvqK (Cul210931_1775); cob(I)alamin adenosyltransferase: cobO (Cul210931_1357).
Step 2: Adenosyl cobyrinate a,c diamide => Adenosyl cobyrinate hexaamide. Adenosyl cobyrinate a,c diamide + 4 L-Glutamine + 4 ATP + 4 H2O <=> Adenosyl cobyrinate hexaamide + 4 L-Glutamate + 4 Orthophosphate + 4 ADP (R05225, EC 6.3.5.10). Catalysed by adenosylcobyric acid synthase: cobQ2 (Cul210931_1364).
Step 3: Adenosyl cobyrinate hexaamide => Adenosyl cobinamide. ATP + Adenosyl cobyrinate hexaamide + (R)-1-Aminopropan-2-ol <=> ADP + Orthophosphate + Adenosyl cobinamide (R07302, EC 6.3.1.10). Catalysed by adenosylcobinamide-phosphate synthase: cobD (Cul210931_1554).
Step 4: Adenosyl cobinamide => Adenosyl cobinamide phosphate. Adenosyl cobinamide + ATP <=> Adenosyl cobinamide phosphate + ADP (R05221, EC 2.7.1.156). Catalysed by adenosylcobinamide kinase / adenosylcobinamide-phosphate guanylyltransferase: cobU (Cul210931_1504). Alternatively: Adenosyl cobinamide + GTP <=> Adenosyl cobinamide phosphate + GDP (R06558, EC 2.7.1.156). Catalysed by adenosylcobinamide kinase / adenosylcobinamide-phosphate guanylyltransferase: cobU.
Alternative to steps 3-4: Adenosyl cobyrinate hexaamide => Adenosyl cobinamide phosphate. Adenosyl cobyrinate hexaamide + D-1-Aminopropan-2-ol O-phosphate + ATP <=> Adenosyl cobinamide phosphate + ADP + Orthophosphate (R06529, EC 6.3.1.10). Catalysed by adenosylcobinamide-phosphate synthase: cobD.
Step 5: Adenosyl cobinamide phosphate => Adenosine-GDP-cobinamide. Adenosyl cobinamide phosphate + GTP <=> Adenosine-GDP-cobinamide + Diphosphate (R05222, EC 2.7.7.62). Catalysed by adenosylcobinamide kinase / adenosylcobinamide-phosphate guanylyltransferase: cobU.
Step 6: New starting compound: Dimethylbenzimidazole => N1-(5-Phospho-alpha-D-ribosyl)-5,6-dimethylbenzimidazole. Nicotinate D-ribonucleotide + Dimethylbenzimidazole <=> Nicotinate + N1-(5-Phospho-alpha-D-ribosyl)-5,6-dimethylbenzimidazole + H+ (R04148, EC 2.4.2.21). Catalysed by nicotinate-nucleotide--dimethylbenzimidazole phosphoribosyltransferase: cobT (Cul210931_1505).
Step 7: N1-(5-Phospho-alpha-D-ribosyl)-5,6-dimethylbenzimidazole => alpha-Ribazole. N1-(5-Phospho-alpha-D-ribosyl)-5,6-dimethylbenzimidazole + H2O <=> alpha-Ribazole + Orthophosphate (R04594, EC 3.1.3.73). Catalysed by ribonuclease H / adenosylcobalamin/alpha-ribazole phosphatase: Cul210931_1547.
Step 8: Adenosine-GDP-cobinamide + alpha-Ribazole => Cobamide coenzyme. Cobamide coenzyme + GMP <=> Adenosine-GDP-cobinamide + alpha-Ribazole (R05223, EC 2.7.8.26). Catalysed by adenosylcobinamide-GDP ribazoletransferase: cobS (Cul210931_1506).

[Reaction sequence 2]
Step 1: L-Glutamyl-tRNA(Glu) => (S)-4-Amino-5-oxopentanoate. L-Glutamyl-tRNA(Glu) + NADPH + H+ <=> (S)-4-Amino-5-oxopentanoate + tRNA(Glu) + NADP+ (R04109, EC 1.2.1.70). Catalysed by glutamyl-tRNA reductase: hemA (Cul210931_0317).
Step 2: (S)-4-Amino-5-oxopentanoate => 5-Aminolevulinate. 5-Aminolevulinate <=> (S)-4-Amino-5-oxopentanoate (R02272, EC 5.4.3.8). Catalysed by glutamate-1-semialdehyde 2,1-aminomutase: hemL (Cul210931_0326).
Step 3: 5-Aminolevulinate => Porphobilinogen. 2 5-Aminolevulinate <=> Porphobilinogen + 2 H2O (R00036, EC 4.2.1.24). Catalysed by porphobilinogen synthase: hemB (Cul210931_0320).
Step 4: Porphobilinogen => Hydroxymethylbilane. 4 Porphobilinogen + H2O <=> Hydroxymethylbilane + 4 Ammonia (R00084, EC 2.5.1.61). Catalysed by hydroxymethylbilane synthase: hemC (Cul210931_0318).
Step 5: Hydroxymethylbilane => Uroporphyrinogen III. Hydroxymethylbilane <=> Uroporphyrinogen III + H2O (R03165, EC 4.2.1.75). Catalysed by uroporphyrinogen III methyltransferase / synthase: hemD (Cul210931_0319).
Step 6: Uroporphyrinogen III => Coproporphyrinogen III. Uroporphyrinogen III <=> Coproporphyrinogen III + 4 CO2 (R03197, EC 4.1.1.37). Catalysed by uroporphyrinogen decarboxylase: hemE (Cul210931_0323).
Step 7: Coproporphyrinogen III => Coproporphyrin III. Coproporphyrinogen III + 3 Oxygen <=> Coproporphyrin III + 3 Hydrogen peroxide (R04178, EC 1.3.3.15). Catalysed by protoporphyrinogen/coproporphyrinogen III oxidase: hemY (Cul210931_0324).
Step 8: Coproporphyrin III => Fe-coproporphyrin III. Fe-coproporphyrin III + 2 H+ <=> Coproporphyrin III + Fe2+ (R11329, EC 4.99.1.9). Catalysed by protoporphyrin/coproporphyrin ferrochelatase: hemH (Cul210931_1139).
Step 9: Fe-coproporphyrin III => Heme. Fe-coproporphyrin III + 2 Hydrogen peroxide <=> Heme + 2 CO2 + 4 H2O (R11522, EC 1.3.98.5). Catalysed by hydrogen peroxide-dependent heme synthase: Cul210931_1264.

[Reaction sequence 3]
Step 1: Pantothenate => D-4'-Phosphopantothenate. ATP + Pantothenate <=> ADP + D-4'-Phosphopantothenate (R03018, EC 2.7.1.33). Catalysed by type I pantothenate kinase: coaA (Cul210931_0775).
Step 2: D-4'-Phosphopantothenate => (R)-4'-Phosphopantothenoyl-L-cysteine. CTP + D-4'-Phosphopantothenate + L-Cysteine <=> CMP + Diphosphate + (R)-4'-Phosphopantothenoyl-L-cysteine (R04231, EC 6.3.2.5). Catalysed by phosphopantothenoylcysteine decarboxylase / phosphopantothenate---cysteine ligase: coaBC (Cul210931_1189).
Step 3: (R)-4'-Phosphopantothenoyl-L-cysteine => Pantetheine 4'-phosphate. (R)-4'-Phosphopantothenoyl-L-cysteine <=> Pantetheine 4'-phosphate + CO2 (R03269, EC 4.1.1.36). Catalysed by phosphopantothenoylcysteine decarboxylase / phosphopantothenate---cysteine ligase: coaBC.
Step 4: Pantetheine 4'-phosphate => Dephospho-CoA. ATP + Pantetheine 4'-phosphate <=> Diphosphate + Dephospho-CoA (R03035, EC 2.7.7.3). Catalysed by pantetheine-phosphate adenylyltransferase: coaD (Cul210931_0983).
Step 5: Dephospho-CoA => CoA. ATP + Dephospho-CoA <=> ADP + CoA (R00130, EC 2.7.1.24). Catalysed by dephospho-CoA kinase: coaE (Cul210931_0995).

[Reaction sequence 4]
Step 1: Pimeloyl-[acyl-carrier protein] => 8-Amino-7-oxononanoate. Pimeloyl-[acyl-carrier protein] + L-Alanine <=> 8-Amino-7-oxononanoate + Acyl-carrier protein + CO2 (R10124, EC 2.3.1.47). Catalysed by 8-amino-7-oxononanoate synthase: bioF (Cul210931_1243).
Step 2: New starting compound: Pimeloyl-CoA => 8-Amino-7-oxononanoate. Pimeloyl-CoA + L-Alanine <=> 8-Amino-7-oxononanoate + CoA + CO2 (R03210, EC 2.3.1.47). Catalysed by 8-amino-7-oxononanoate synthase: bioF.
Step 3: 8-Amino-7-oxononanoate => 7,8-Diaminononanoate. S-Adenosyl-L-methionine + 8-Amino-7-oxononanoate <=> S-Adenosyl-4-methylthio-2-oxobutanoate + 7,8-Diaminononanoate (R03231, EC 2.6.1.62). Catalysed by adenosylmethionine---8-amino-7-oxononanoate aminotransferase: bioA (Cul210931_1036).
Step 4: 7,8-Diaminononanoate => Dethiobiotin. ATP + 7,8-Diaminononanoate + CO2 <=> ADP + Orthophosphate + Dethiobiotin (R03182, EC 6.3.3.3). Catalysed by dethiobiotin synthetase: bioD1 (Cul210931_1034), bioD2 (Cul210931_1037).
Step 5: Dethiobiotin => Biotin. Dethiobiotin + Sulfur donor + 2 S-Adenosyl-L-methionine + 2 e- + 2 H+ <=> Biotin + 2 L-Methionine + 2 5'-Deoxyadenosine (R01078, EC 2.8.1.6). Catalysed by biotin synthase: Cul210931_0091, bioB (Cul210931_0968).

[Reaction sequence 5]
Step 1: IMP => N6-(1,2-Dicarboxyethyl)-AMP. GTP + IMP + L-Aspartate <=> GDP + Orthophosphate + N6-(1,2-Dicarboxyethyl)-AMP (R01135, EC 6.3.4.4). Catalysed by adenylosuccinate synthase: purA (Cul210931_2002).
Step 2: N6-(1,2-Dicarboxyethyl)-AMP => AMP. N6-(1,2-Dicarboxyethyl)-AMP <=> Fumarate + AMP (R01083, EC 4.3.2.2). Catalysed by adenylosuccinate lyase: purB (Cul210931_1818).
Step 3: AMP => ADP. ATP + AMP <=> 2 ADP (R00127, EC 2.7.4.3). Catalysed by adenylate kinase: adk (Cul210931_0438).
Step 4: ADP => ATP. ATP + NDP <=> ADP + Nucleoside triphosphate (R00331, EC 2.7.4.6). Catalysed by nucleoside-diphosphate kinase: ndk (Cul210931_1664).

[Reaction sequence 6]
Step 1: Tetrahydrofolate => 5,10-Methylenetetrahydrofolate. 5,10-Methylenetetrahydrofolate + Glycine + H2O <=> Tetrahydrofolate + L-Serine (R00945, EC 2.1.2.1). Catalysed by glycine hydroxymethyltransferase: glyA (Cul210931_0776).
Step 2: 5,10-Methylenetetrahydrofolate <=> 5,10-Methenyltetrahydrofolate. 5,10-Methylenetetrahydrofolate + NADP+ <=> 5,10-Methenyltetrahydrofolate + NADPH (R01220, EC 1.5.1.5). Catalysed by methylenetetrahydrofolate dehydrogenase (NADP+) / methenyltetrahydrofolate cyclohydrolase: folD (Cul210931_0499).
Step 3: 5,10-Methenyltetrahydrofolate <=> 10-Formyltetrahydrofolate. 5,10-Methenyltetrahydrofolate + H2O <=> 10-Formyltetrahydrofolate + H+ (R01655, EC 3.5.4.9). Catalysed by methylenetetrahydrofolate dehydrogenase (NADP+) / methenyltetrahydrofolate cyclohydrolase: folD.
Step 4: 10-Formyltetrahydrofolate => Tetrahydrofolate. Tetrahydrofolate + Formate + ATP <=> ADP + Orthophosphate + 10-Formyltetrahydrofolate (R00943, EC 6.3.4.3). Catalysed by formate--tetrahydrofolate ligase: fhs (Cul210931_1107).

[Reaction sequence 7]
Step 1: Octanoyl-[acp] => [Lipoyl-carrier protein E2]-N6-octanoyl-L-lysine. Octanoyl-[acp] + Lipoyl-carrier protein E2 <=> [Lipoyl-carrier protein E2]-N6-octanoyl-L-lysine + Acyl-carrier protein (R12427, EC 2.3.1.181). Catalysed by lipoyl(octanoyl) transferase: lipB (Cul210931_1515).
Step 2: [Lipoyl-carrier protein E2]-N6-octanoyl-L-lysine => Enzyme N6-(dihydrolipoyl)lysine. [Lipoyl-carrier protein E2]-N6-octanoyl-L-lysine + [Fe-S] cluster scaffold protein carrying a [4Fe-4S]2+ cluster + 2 S-Adenosyl-L-methionine + 2 Reduced [2Fe-2S] ferredoxin + 8 H+ <=> Enzyme N6-(dihydrolipoyl)lysine + [Fe-S] cluster scaffold protein + 2 Hydrogen sulfide + 4 Fe2+ + 2 L-Methionine + 2 5'-Deoxyadenosine + 2 Oxidized [2Fe-2S] ferredoxin (R12423, EC 2.8.1.8). Catalysed by lipoyl synthase: lipA (Cul210931_1516).
Step 3: From the substrate of step 1: Octanoyl-[acp] => [Glycine cleavage system H]-N6-octanoyl-L-lysine. Octanoyl-[acp] + Glycine cleavage system H <=> [Glycine cleavage system H]-N6-octanoyl-L-lysine + Acyl-carrier protein (R12428, EC 2.3.1.181). Catalysed by lipoyl(octanoyl) transferase: lipB.
Step 4: [Glycine cleavage system H]-N6-octanoyl-L-lysine => Dihydrolipoylprotein. [Glycine cleavage system H]-N6-octanoyl-L-lysine + [Fe-S] cluster scaffold protein carrying a [4Fe-4S]2+ cluster + 2 S-Adenosyl-L-methionine + 2 Reduced [2Fe-2S] ferredoxin + 8 H+ <=> Dihydrolipoylprotein + [Fe-S] cluster scaffold protein + 2 Hydrogen sulfide + 4 Fe2+ + 2 L-Methionine + 2 5'-Deoxyadenosine + 2 Oxidized [2Fe-2S] ferredoxin (R12424, EC 2.8.1.8). Catalysed by lipoyl synthase: lipA.

[Reaction sequence 8]
Step 1: Uroporphyrinogen III => Precorrin 2. 2 S-Adenosyl-L-methionine + Uroporphyrinogen III <=> 2 S-Adenosyl-L-homocysteine + Precorrin 2 (R03194, EC 2.1.1.107). Catalysed by uroporphyrin-III C-methyltransferase: cobA (Cul210931_1352); uroporphyrinogen III methyltransferase / synthase: hemD.
Step 2: Precorrin 2 => Precorrin 3A. S-Adenosyl-L-methionine + Precorrin 2 <=> S-Adenosyl-L-homocysteine + Precorrin 3A + H+ (R03948, EC 2.1.1.130). Catalysed by precorrin-2 C20-methyltransferase / precorrin-3B C17-methyltransferase: cobJ (Cul210931_1087).
Step 3: Precorrin 3A => Precorrin 3B. Precorrin 3A + Oxygen + NADH + H+ <=> Precorrin 3B + NAD+ + H2O (R05217, EC 1.14.13.83). Catalysed by precorrin-3B synthase: cobG (Cul210931_1085).
Step 4: Precorrin 3B => Precorrin 4. S-Adenosyl-L-methionine + Precorrin 3B <=> S-Adenosyl-L-homocysteine + Precorrin 4 (R05180, EC 2.1.1.131). Catalysed by precorrin-2 C20-methyltransferase / precorrin-3B C17-methyltransferase: cobJ.
Step 5: Precorrin 4 => Precorrin 5. S-Adenosyl-L-methionine + Precorrin 4 <=> S-Adenosyl-L-homocysteine + Precorrin 5 (R05181, EC 2.1.1.133). Catalysed by precorrin-4/cobalt-precorrin-4 C11-methyltransferase: cobM (Cul210931_1090).
Step 6: Precorrin 5 => Precorrin 6X. Precorrin 6X + Acetate + S-Adenosyl-L-homocysteine <=> Precorrin 5 + S-Adenosyl-L-methionine + H2O (R05219, EC 2.1.1.152). Catalysed by precorrin-6A synthase: cobF (Cul210931_0677).
Step 7: Precorrin 6X => Precorrin 6Y. Precorrin 6Y + NADP+ <=> Precorrin 6X + NADPH + H+ (R05150, EC 1.3.1.54). Catalysed by precorrin-6A/cobalt-precorrin-6A reductase: cobK (Cul210931_1089).
Step 8: Precorrin 6Y => Precorrin 8X. 2 S-Adenosyl-L-methionine + Precorrin 6Y <=> 2 S-Adenosyl-L-homocysteine + Precorrin 8X + CO2 (R05149, EC 2.1.1.132). Catalysed by precorrin-6B C5,15-methyltransferase / cobalt-precorrin-6B C5,C15-methyltransferase: cobL (Cul210931_1091).
Step 9: Precorrin 8X <=> Hydrogenobyrinate (R05177, EC 5.4.99.61). Catalysed by precorrin-8X/cobalt-precorrin-8 methylmutase: cobH (Cul210931_1086).
Step 10: Hydrogenobyrinate => Hydrogenobyrinate a,c diamide. Hydrogenobyrinate + 2 L-Glutamine + 2 ATP + 2 H2O <=> Hydrogenobyrinate a,c diamide + 2 Orthophosphate + 2 L-Glutamate + 2 ADP (R05224, EC 6.3.5.9). Catalysed by cobyrinic acid a,c-diamide synthase: cobB (Cul210931_1356).
Step 11: Hydrogenobyrinate a,c diamide => Cob(II)yrinate a,c diamide. Hydrogenobyrinate a,c diamide + Cobalt ion + ATP + H2O <=> Cob(II)yrinate a,c diamide + Orthophosphate + ADP + H+ (R05227, EC 6.6.1.2). Catalysed by cobaltochelatase CobN: cobN (Cul210931_1084).

[Reaction sequence 9 (genes listed for only part of it)]
Step 1: L-Glutamate => L-Glutamyl-tRNA(Glu). tRNA(Glu) + L-Glutamate + ATP <=> L-Glutamyl-tRNA(Glu) + Diphosphate + AMP (R05578, EC 6.1.1.17). Catalysed by glutamyl-tRNA synthetase: gluQ (Cul210931_0193), gltX (Cul210931_0956).
Step 2: L-Glutamyl-tRNA(Glu) => (S)-4-Amino-5-oxopentanoate. Reaction R04109 (hemA), as in step 1 of reaction sequence 2.
Step 3: (S)-4-Amino-5-oxopentanoate => 5-Aminolevulinate. Reaction R02272 (hemL), as in step 2 of reaction sequence 2.
Step 4: 5-Aminolevulinate => Porphobilinogen. Reaction R00036 (hemB), as in step 3 of reaction sequence 2.
Step 5: Porphobilinogen => Hydroxymethylbilane. Reaction R00084 (hemC), as in step 4 of reaction sequence 2.
Step 6: Hydroxymethylbilane => Uroporphyrinogen III. Reaction R03165 (hemD), as in step 5 of reaction sequence 2.
Step 7: Uroporphyrinogen III => Coproporphyrinogen III. Reaction R03197 (hemE), as in step 6 of reaction sequence 2.
Step 8: Coproporphyrinogen III => Protoporphyrinogen IX. Reaction R03220 or R06895. No gene is listed for this step.
Step 9: Protoporphyrinogen IX => Protoporphyrin. Protoporphyrinogen IX + 3 Oxygen <=> Protoporphyrin + 3 Hydrogen peroxide (R03222, EC 1.3.3.4). Catalysed by protoporphyrinogen/coproporphyrinogen III oxidase: hemY.
Step 10: Protoporphyrin => Heme. Protoporphyrin + Fe2+ <=> Heme + 2 H+ (R00310, EC 4.98.1.1). Catalysed by protoporphyrin/coproporphyrin ferrochelatase: hemH.

[Reaction sequence 10 (genes listed for only part of it)]
Step 1: GTP => 2,5-Diamino-6-(5-phospho-D-ribosylamino)pyrimidin-4(3H)-one. GTP + 4 H2O <=> Formate + 2,5-Diamino-6-(5-phospho-D-ribosylamino)pyrimidin-4(3H)-one + 2 Orthophosphate (R00425, EC 3.5.4.25). Catalysed by 3,4-dihydroxy 2-butanone 4-phosphate synthase / GTP cyclohydrolase II: ribA (Cul210931_1179).
Step 2: 2,5-Diamino-6-(5-phospho-D-ribosylamino)pyrimidin-4(3H)-one => 5-Amino-6-(5'-phosphoribosylamino)uracil. 2,5-Diamino-6-(5-phospho-D-ribosylamino)pyrimidin-4(3H)-one + H2O <=> 5-Amino-6-(5'-phosphoribosylamino)uracil + Ammonia (R03459, EC 3.5.4.26). Catalysed by diaminohydroxyphosphoribosylaminopyrimidine deaminase / 5-amino-6-(5-phosphoribosylamino)uracil reductase: ribD (Cul210931_1181).
Step 3: 5-Amino-6-(5'-phosphoribosylamino)uracil => 5-Amino-6-(5'-phospho-D-ribitylamino)uracil. 5-Amino-6-(5'-phospho-D-ribitylamino)uracil + NADP+ <=> 5-Amino-6-(5'-phosphoribosylamino)uracil + NADPH + H+ (R03458, EC 1.1.1.193). Catalysed by diaminohydroxyphosphoribosylaminopyrimidine deaminase / 5-amino-6-(5-phosphoribosylamino)uracil reductase: ribD.
Step 4: 5-Amino-6-(5'-phospho-D-ribitylamino)uracil => 5-Amino-6-(1-D-ribitylamino)uracil. Reaction R07280. No gene is listed for this step.
Step 5: New starting compound: D-Ribulose 5-phosphate => L-3,4-Dihydroxybutan-2-one 4-phosphate. D-Ribulose 5-phosphate <=> L-3,4-Dihydroxybutan-2-one 4-phosphate + Formate (R07281, EC 4.1.99.12). Catalysed by 3,4-dihydroxy 2-butanone 4-phosphate synthase / GTP cyclohydrolase II: ribA.
Step 6: 5-Amino-6-(1-D-ribitylamino)uracil + L-3,4-Dihydroxybutan-2-one 4-phosphate => 6,7-Dimethyl-8-(D-ribityl)lumazine. 5-Amino-6-(1-D-ribitylamino)uracil + L-3,4-Dihydroxybutan-2-one 4-phosphate <=> 6,7-Dimethyl-8-(D-ribityl)lumazine + 2 H2O + Orthophosphate (R04457, EC 2.5.1.78). Catalysed by 6,7-dimethyl-8-ribityllumazine synthase: ribH (Cul210931_1178).
Step 7: 6,7-Dimethyl-8-(D-ribityl)lumazine => Riboflavin. 2 6,7-Dimethyl-8-(D-ribityl)lumazine <=> Riboflavin + 5-Amino-6-(1-D-ribitylamino)uracil (R00066, EC 2.5.1.9). Catalysed by riboflavin synthase: ribE (Cul210931_1180).
Step 8: Riboflavin => FMN. ATP + Riboflavin <=> ADP + FMN (R00549, EC 2.7.1.26). Catalysed by riboflavin kinase / FMN adenylyltransferase: ribF (Cul210931_1338).
Step 9: FMN => FAD. ATP + FMN <=> Diphosphate + FAD (R00161, EC 2.7.7.2). Catalysed by riboflavin kinase / FMN adenylyltransferase: ribF.

[Reaction sequence 11 (genes listed for only part of it)]
Step 1: Chorismate <=> Isochorismate. Reaction R01717. No gene is listed for this step.
Step 2: Isochorismate => 2-Succinyl-5-enolpyruvyl-6-hydroxy-3-cyclohexene-1-carboxylate. Isochorismate + 2-Oxoglutarate <=> 2-Succinyl-5-enolpyruvyl-6-hydroxy-3-cyclohexene-1-carboxylate + CO2 (R08165, EC 2.2.1.9). Catalysed by 2-succinyl-5-enolpyruvyl-6-hydroxy-3-cyclohexene-1-carboxylate synthase: menD (Cul210931_0345).
Step 3: 2-Succinyl-5-enolpyruvyl-6-hydroxy-3-cyclohexene-1-carboxylate => (1R,6R)-6-Hydroxy-2-succinylcyclohexa-2,4-diene-1-carboxylate. Reaction R08166. No gene is listed for this step.
Step 4: (1R,6R)-6-Hydroxy-2-succinylcyclohexa-2,4-diene-1-carboxylate => 2-Succinylbenzoate. 2-Succinylbenzoate + H2O <=> (1R,6R)-6-Hydroxy-2-succinylcyclohexa-2,4-diene-1-carboxylate (R04031, EC 4.2.1.113). Catalysed by o-succinylbenzoate synthase: menC (Cul210931_0344).
Step 5: 2-Succinylbenzoate => 2-Succinylbenzoyl-CoA. ATP + 2-Succinylbenzoate + CoA <=> AMP + Diphosphate + 2-Succinylbenzoyl-CoA (R04030, EC 6.2.1.26). Catalysed by o-succinylbenzoate---CoA ligase: menE (Cul210931_0340).
Step 6: 2-Succinylbenzoyl-CoA => 1,4-Dihydroxy-2-naphthoyl-CoA. 2-Succinylbenzoyl-CoA <=> 1,4-Dihydroxy-2-naphthoyl-CoA + H2O (R07263, EC 4.1.3.36). Catalysed by naphthoate synthase: menB (Cul210931_0341).
Step 7: 1,4-Dihydroxy-2-naphthoyl-CoA => 1,4-Dihydroxy-2-naphthoate. 1,4-Dihydroxy-2-naphthoyl-CoA + H2O <=> 1,4-Dihydroxy-2-naphthoate + CoA (R07262, EC 3.1.2.28). Catalysed by 1,4-dihydroxy-2-naphthoyl-CoA hydrolase: Cul210931_1066.
Step 8: 1,4-Dihydroxy-2-naphthoate + all-trans-Polyprenyl diphosphate => Demethylmenaquinol. all-trans-Polyprenyl diphosphate + 1,4-Dihydroxy-2-naphthoate <=> Demethylmenaquinol + Diphosphate + CO2 (R10757, EC 2.5.1.74). Catalysed by 1,4-dihydroxy-2-naphthoate polyprenyltransferase: menA (Cul210931_0339).
Step 9: Demethylmenaquinol => Menaquinol. Demethylmenaquinol + S-Adenosyl-L-methionine <=> Menaquinol + S-Adenosyl-L-homocysteine (R09736, EC 2.1.1.163). Catalysed by demethylmenaquinone methyltransferase / 2-methoxy-6-polyprenyl-1,4-benzoquinol methylase: ubiE (Cul210931_0348).

[Reaction sequence 12 (genes listed for only part of it)]
Step 1: GTP => 2,5-Diamino-6-(5-phospho-D-ribosylamino)pyrimidin-4(3H)-one. Reaction R00425 (ribA), as in step 1 of reaction sequence 10.
Step 2: 2,5-Diamino-6-(5-phospho-D-ribosylamino)pyrimidin-4(3H)-one => Dihydroneopterin phosphate. Reaction R11072. No gene is listed for this step.
Step 3: Dihydroneopterin phosphate => 7,8-Dihydroneopterin. Reaction R04621. No gene is listed for this step.
Step 4: 7,8-Dihydroneopterin => 6-(Hydroxymethyl)-7,8-dihydropterin. 7,8-Dihydroneopterin <=> Glycolaldehyde + 6-(Hydroxymethyl)-7,8-dihydropterin (R03504, EC 4.1.2.25). Catalysed by 7,8-dihydroneopterin aldolase/epimerase/oxygenase: folB (Cul210931_1935).
Step 5: 6-(Hydroxymethyl)-7,8-dihydropterin => 6-Hydroxymethyl-7,8-dihydropterin diphosphate. ATP + 6-(Hydroxymethyl)-7,8-dihydropterin <=> AMP + 6-Hydroxymethyl-7,8-dihydropterin diphosphate (R03503, EC 2.7.6.3). Catalysed by 2-amino-4-hydroxy-6-hydroxymethyldihydropteridine diphosphokinase: folK (Cul210931_1934).
Step 6: From the product of step 4: 6-(Hydroxymethyl)-7,8-dihydropterin => Dihydropteroate. 6-(Hydroxymethyl)-7,8-dihydropterin + 4-Aminobenzoate <=> Dihydropteroate + H2O (R03066, EC 2.5.1.15). Catalysed by dihydropteroate synthase: folP (Cul210931_0831), folP2 (Cul210931_1936).
Step 7: From the product of step 5: 6-Hydroxymethyl-7,8-dihydropterin diphosphate => Dihydropteroate. 6-Hydroxymethyl-7,8-dihydropterin diphosphate + 4-Aminobenzoate <=> Diphosphate + Dihydropteroate (R03067, EC 2.5.1.15). Catalysed by dihydropteroate synthase: folP, folP2.
Step 8: Dihydropteroate => Dihydrofolate. ATP + Dihydropteroate + L-Glutamate <=> ADP + Orthophosphate + Dihydrofolate (R02237, EC 6.3.2.12, 6.3.2.17). Catalysed by dihydrofolate synthase / folylpolyglutamate synthase: folC (Cul210931_1667).
Step 9: Dihydrofolate <=> Tetrahydrofolate. Tetrahydrofolate + NAD+ <=> Dihydrofolate + NADH + H+ (R00936, EC 1.5.1.3). Catalysed by dihydrofolate reductase: folA (Cul210931_0679). Alternatively: Tetrahydrofolate + NADP+ <=> Dihydrofolate + NADPH + H+ (R00939, EC 1.5.1.3). Catalysed by dihydrofolate reductase: folA.

[Reaction sequence 13]
Step 1: L-Glutamine => Carbamoyl phosphate. 2 ATP + L-Glutamine + HCO3- + H2O <=> 2 ADP + Orthophosphate + L-Glutamate + Carbamoyl phosphate (R00575, EC 6.3.5.5). Catalysed by carbamoyl-phosphate synthase large subunit: carB (Cul210931_1194); carbamoyl-phosphate synthase small subunit: carA (Cul210931_1195).
Step 2: Carbamoyl phosphate => N-Carbamoyl-L-aspartate. Carbamoyl phosphate + L-Aspartate <=> Orthophosphate + N-Carbamoyl-L-aspartate (R01397, EC 2.1.3.2). Catalysed by aspartate carbamoyltransferase catalytic subunit: pyrB (Cul210931_1197).
Step 3: N-Carbamoyl-L-aspartate => (S)-Dihydroorotate. (S)-Dihydroorotate + H2O <=> N-Carbamoyl-L-aspartate (R01993, EC 3.5.2.3). Catalysed by dihydroorotase: pyrC (Cul210931_1196).
Step 4: (S)-Dihydroorotate => Orotate. (S)-Dihydroorotate + Quinone <=> Orotate + Hydroquinone (R01868, EC 1.3.5.2). Catalysed by dihydroorotate dehydrogenase: pyrD (Cul210931_1119).
Step 5: Orotate + 5-Phospho-alpha-D-ribose 1-diphosphate => Orotidine 5'-phosphate. Orotidine 5'-phosphate + Diphosphate <=> Orotate + 5-Phospho-alpha-D-ribose 1-diphosphate (R01870, EC 2.4.2.10). Catalysed by orotate phosphoribosyltransferase: pyrE (Cul210931_2016).
Step 6: Orotidine 5'-phosphate => UMP. Orotidine 5'-phosphate <=> UMP + CO2 (R00965, EC 4.1.1.23). Catalysed by orotidine-5'-phosphate decarboxylase: pyrF (Cul210931_1193).

[Reaction sequence 14 (genes listed for only part of it)]
Step 1: Sulfur-carrier protein => Adenylyl-[sulfur-carrier protein]. Reaction R07459. No gene is listed for this step.
Step 2: Adenylyl-[sulfur-carrier protein] => Thiocarboxy-[sulfur-carrier protein]. Reaction R07461. No gene is listed for this step.
Step 3: New starting compound: Glycine => Iminoglycine. Glycine + Oxygen <=> Iminoglycine + Hydrogen peroxide (R07463, EC 1.4.3.19). Catalysed by glycine oxidase: thiO (Cul210931_1386).
Step 4: 1-Deoxy-D-xylulose 5-phosphate + Iminoglycine + Thiocarboxy-[sulfur-carrier protein] => 2-[(2R,5Z)-2-Carboxy-4-methylthiazol-5(2H)-ylidene]ethyl phosphate. 1-Deoxy-D-xylulose 5-phosphate + Iminoglycine + Thiocarboxy-[sulfur-carrier protein] <=> 2-[(2R,5Z)-2-Carboxy-4-methylthiazol-5(2H)-ylidene]ethyl phosphate + Sulfur-carrier protein + 2 H2O (R10247, EC 2.8.1.10). Catalysed by thiazole synthase: thiG (Cul210931_1388).
Step 5: 2-[(2R,5Z)-2-Carboxy-4-methylthiazol-5(2H)-ylidene]ethyl phosphate => 2-(2-Carboxy-4-methylthiazol-5-yl)ethyl phosphate. Reaction R09977. No gene is listed for this step.
Step 6: New starting compound: Aminoimidazole ribotide => 4-Amino-2-methyl-5-(phosphooxymethyl)pyrimidine. Aminoimidazole ribotide + S-Adenosyl-L-methionine <=> 4-Amino-2-methyl-5-(phosphooxymethyl)pyrimidine + 5'-Deoxyadenosine + L-Methionine + Formate + CO (R03472, EC 4.1.99.17). Catalysed by phosphomethylpyrimidine synthase: thiC (Cul210931_1384).
Step 7: 4-Amino-2-methyl-5-(phosphooxymethyl)pyrimidine => 4-Amino-5-hydroxymethyl-2-methylpyrimidine diphosphate. ATP + 4-Amino-2-methyl-5-(phosphooxymethyl)pyrimidine <=> ADP + 4-Amino-5-hydroxymethyl-2-methylpyrimidine diphosphate (R04509, EC 2.7.4.7). Catalysed by hydroxymethylpyrimidine/phosphomethylpyrimidine kinase: thiD (Cul210931_1390).
Step 8: 4-Amino-5-hydroxymethyl-2-methylpyrimidine diphosphate + 2-(2-Carboxy-4-methylthiazol-5-yl)ethyl phosphate => Thiamin monophosphate. 4-Amino-5-hydroxymethyl-2-methylpyrimidine diphosphate + 2-(2-Carboxy-4-methylthiazol-5-yl)ethyl phosphate <=> Thiamin monophosphate + Diphosphate + CO2 (R10712, EC 2.5.1.3). Catalysed by thiamine-phosphate pyrophosphorylase: thiE (Cul210931_1385).
Step 9: Thiamin monophosphate => Thiamin diphosphate. ATP + Thiamin monophosphate <=> ADP + Thiamin diphosphate (R00617, EC 2.7.4.16). Catalysed by thiamine-monophosphate kinase: thiL (Cul210931_0977).

[Reaction sequence 15 (genes listed for only part of it)]
Step 1: UMP <=> UDP. ATP + UMP <=> ADP + UDP (R00158, EC 2.7.4.22). Catalysed by uridylate kinase: Cul210931_1376.
Step 2: UDP <=> UTP. ATP + UDP <=> ADP + UTP (R00156, EC 2.7.4.6). Catalysed by nucleoside-diphosphate kinase: ndk.
Step 3: UTP => CTP. Reaction R00571 or R00573. No gene is listed for this step.
Step 4: CTP <=> CDP. ATP + CDP <=> ADP + CTP (R00570, EC 2.7.4.6). Catalysed by nucleoside-diphosphate kinase: ndk.

[Reaction sequence 16 (genes listed for only part of it)]
Step 1: L-Valine <=> 3-Methyl-2-oxobutanoic acid. L-Valine + 2-Oxoglutarate <=> 3-Methyl-2-oxobutanoic acid + L-Glutamate (R01214, EC 2.6.1.42). Catalysed by branched-chain amino acid aminotransferase: ilvE (Cul210931_1507).
Step 2: 3-Methyl-2-oxobutanoic acid => 2-Dehydropantoate. Reaction R01226. No gene is listed for this step.
Step 3: 2-Dehydropantoate => (R)-Pantoate. (R)-Pantoate + NADP+ <=> 2-Dehydropantoate + NADPH + H+ (R02472, EC 1.1.1.169). Catalysed by 2-dehydropantoate 2-reductase: panE (Cul210931_0800).
Step 4: New starting compound: L-Aspartate => beta-Alanine. Reaction R00489. No gene is listed for this step.
Step 5: (R)-Pantoate + beta-Alanine => Pantothenate. ATP + (R)-Pantoate + beta-Alanine <=> AMP + Diphosphate + Pantothenate (R02473, EC 6.3.2.1). Catalysed by pantoate--beta-alanine ligase: panC (Cul210931_1930).

[Further reactions]
Cobalt-sirohydrochlorin => Cobalt-factor III. Cobalt-sirohydrochlorin + S-Adenosyl-L-methionine <=> Cobalt-factor III + S-Adenosyl-L-homocysteine (R05808, EC 2.1.1.151). Catalysed by precorrin-2 C20-methyltransferase / precorrin-3B C17-methyltransferase: cobJ.
Cobalt-precorrin 4 => Cobalt-precorrin 5A. Cobalt-precorrin 4 + S-Adenosyl-L-methionine <=> Cobalt-precorrin 5A + S-Adenosyl-L-homocysteine (R05810, EC 2.1.1.271). Catalysed by precorrin-4/cobalt-precorrin-4 C11-methyltransferase: cobM.
Cobalt-precorrin 6 => Cobalt-dihydro-precorrin 6. Cobalt-precorrin 6 + NADH + H+ <=> Cobalt-dihydro-precorrin 6 + NAD+ (R05812, EC 1.3.1.106). Catalysed by precorrin-6A/cobalt-precorrin-6A reductase: cobK.
Cobalt-dihydro-precorrin 6 => Cobalt-precorrin 7. Cobalt-dihydro-precorrin 6 + S-Adenosyl-L-methionine <=> Cobalt-precorrin 7 + S-Adenosyl-L-homocysteine + CO2 (R07774, EC 2.1.1.196). Catalysed by precorrin-6B C5,15-methyltransferase / cobalt-precorrin-6B C5,C15-methyltransferase: cobL.
Cobalt-precorrin 7 => Cobalt-precorrin 8. Cobalt-precorrin 7 + S-Adenosyl-L-methionine <=> Cobalt-precorrin 8 + S-Adenosyl-L-homocysteine (R07775, EC 2.1.1.289). Catalysed by precorrin-6B C5,15-methyltransferase / cobalt-precorrin-6B C5,C15-methyltransferase: cobL.
Cobalt-precorrin 8 <=> Cobyrinate (R05814, EC 5.4.99.60). Catalysed by precorrin-8X/cobalt-precorrin-8 methylmutase: cobH.
Cobyrinate => Cob(II)yrinate a,c diamide. Cobyrinate + 2 L-Glutamine + 2 ATP + 2 H2O <=> Cob(II)yrinate a,c diamide + 2 L-Glutamate + 2 ADP + 2 Orthophosphate (R05815, EC 6.3.5.11). Catalysed by cobyrinic acid a,c-diamide synthase: cobB.
2-Methoxy-6-all-trans-polyprenyl-1,4-benzoquinol => 5-Methoxy-2-methyl-3-(all-trans-polyprenyl)benzene-1,4-diol. S-Adenosyl-L-methionine + 2-Methoxy-6-all-trans-polyprenyl-1,4-benzoquinol <=> S-Adenosyl-L-homocysteine + 5-Methoxy-2-methyl-3-(all-trans-polyprenyl)benzene-1,4-diol (R09737, EC 2.1.1.201). Catalysed by demethylmenaquinone methyltransferase / 2-methoxy-6-polyprenyl-1,4-benzoquinol methylase: ubiE.
Nicotinate D-ribonucleotide => Deamino-NAD+. ATP + Nicotinate D-ribonucleotide <=> Diphosphate + Deamino-NAD+ (R03005, EC 2.7.7.18). Catalysed by nicotinate-nucleotide adenylyltransferase: nadD (Cul210931_1652).
Deamino-NAD+ => NAD+. ATP + Deamino-NAD+ + Ammonia <=> AMP + Diphosphate + NAD+ (R00189, EC 6.3.1.5). Catalysed by NAD+ synthase: nadE (Cul210931_1754).
D-Fructose 6-phosphate => D-Mannose 6-phosphate. D-Mannose 6-phosphate <=> D-Fructose 6-phosphate (R00772, EC 5.3.1.8). Catalysed by mannose-6-phosphate isomerase: manA (Cul210931_0567).
D-Mannose 1-phosphate => GDP-mannose. GTP + D-Mannose 1-phosphate <=> Diphosphate + GDP-mannose (R00885, EC 2.7.7.13). Catalysed by mannose-1-phosphate guanylyltransferase: manC (Cul210931_0561).
D-Glucose 1-phosphate => UDP-glucose. UTP + D-Glucose 1-phosphate <=> Diphosphate + UDP-glucose (R00289, EC 2.7.7.9). Catalysed by UTP--glucose-1-phosphate uridylyltransferase: galU (Cul210931_0712).
UDP-glucose => UDP-glucuronate. UDP-glucose + H2O + 2 NAD+ <=> UDP-glucuronate + 2 NADH + 2 H+ (R00286, EC 1.1.1.22). Catalysed by UDPglucose 6-dehydrogenase: udgA (Cul210931_2090).
2-Oxo-3-hydroxy-4-phosphobutanoate <=> O-Phospho-4-hydroxy-L-threonine. O-Phospho-4-hydroxy-L-threonine + 2-Oxoglutarate <=> 2-Oxo-3-hydroxy-4-phosphobutanoate + L-Glutamate (R05085, EC 2.6.1.52). Catalysed by phosphoserine aminotransferase: serC (Cul210931_0651).
Pimelate => Pimeloyl-CoA. ATP + Pimelate + CoA <=> AMP + Diphosphate + Pimeloyl-CoA (R03209, EC 6.2.1.14). Catalysed by 6-carboxyhexanoate--CoA ligase: bioW (Cul210931_1242).
Adenylated molybdopterin => Molybdoenzyme molybdenum cofactor. Adenylated molybdopterin + Molybdate <=> Molybdoenzyme molybdenum cofactor + AMP + H2O (R09735, EC 2.10.1.1). Catalysed by molybdopterin molybdotransferase: moeA (Cul210931_0713).
8-Amino-7-(carboxyamino)nonanoate => Dethiobiotin. 8-Amino-7-(carboxyamino)nonanoate + ATP <=> Dethiobiotin + ADP + Orthophosphate (R12934, EC 6.3.3.3). Catalysed by dethiobiotin synthetase: bioD1, bioD2.
Fe-coproporphyrin III => Heme. Fe-coproporphyrin III + 2 S-Adenosyl-L-methionine <=> Heme + 2 CO2 + 2 5'-Deoxyadenosine + 2 L-Methionine (R12002, EC 1.3.98.6). Catalysed by AdoMet-dependent heme synthase: pqqE (Cul210931_0996).
D-Ribose 5-phosphate + D-Glyceraldehyde 3-phosphate + L-Glutamine => Pyridoxal phosphate. D-Ribose 5-phosphate + D-Glyceraldehyde 3-phosphate + L-Glutamine <=> Pyridoxal phosphate + L-Glutamate + 3 H2O + Orthophosphate (R10089, EC 4.3.3.6). Catalysed by pyridoxal 5'-phosphate synthase pdxS subunit: pdxS (Cul210931_0184); pyridoxal 5'-phosphate synthase pdxT subunit: pdxT (Cul210931_0185).
Chorismate => 4-Amino-4-deoxychorismate. Chorismate + L-Glutamine <=> 4-Amino-4-deoxychorismate + L-Glutamate (R01716, EC 2.6.1.85). Catalysed by para-aminobenzoate synthetase: pabB (Cul210931_1672).
4-Amino-4-deoxychorismate => 4-Aminobenzoate. 4-Amino-4-deoxychorismate <=> 4-Aminobenzoate + Pyruvate (R05553, EC 4.1.3.38). Catalysed by 4-amino-4-deoxychorismate lyase: pabC (Cul210931_1803).
Heme => Heme O. Heme + H2O + trans,trans-Farnesyl diphosphate <=> Heme O + Diphosphate (R07411, EC 2.5.1.141). Catalysed by heme o synthase: ctaB (Cul210931_1162).
Heme O => Heme A. Heme O + H2O + 2 Acceptor <=> Heme A + 2 Reduced acceptor (R07412, EC 1.17.99.9). Catalysed by heme a synthase: ctaA (Cul210931_1161).
GTP => 7,8-Dihydroneopterin 3'-triphosphate. GTP + H2O <=> 7,8-Dihydroneopterin 3'-triphosphate + Formate (R00424, EC 3.5.4.16). Catalysed by GTP cyclohydrolase IA: folE (Cul210931_1937).
4-Methyl-5-(2-phosphooxyethyl)thiazole + 4-Amino-5-hydroxymethyl-2-methylpyrimidine diphosphate => Thiamin monophosphate. 4-Amino-5-hydroxymethyl-2-methylpyrimidine diphosphate + 4-Methyl-5-(2-phosphooxyethyl)thiazole <=> Diphosphate + Thiamin monophosphate (R03223, EC 2.5.1.3). Catalysed by thiamine-phosphate pyrophosphorylase: thiE.
NAD+ => NADP+. ATP + NAD+ <=> ADP + NADP+ (R00104, EC 2.7.1.23). Catalysed by NAD+ kinase: ppnK (Cul210931_1026).
Dihydrofolate <=> Folate. Dihydrofolate + NAD+ <=> Folate + NADH + H+ (R02235, EC 1.5.1.3). Catalysed by dihydrofolate reductase: folA.
Folate => Tetrahydrofolate. Tetrahydrofolate + 2 NAD+ <=> Folate + 2 NADH + 2 H+ (R00937, EC 1.5.1.3). Catalysed by dihydrofolate reductase: folA.
Tetrahydrofolate <=> THF-L-glutamate. ATP + Tetrahydrofolate + L-Glutamate <=> ADP + Orthophosphate + THF-L-glutamate (R00942, EC 6.3.2.17). Catalysed by dihydrofolate synthase / folylpolyglutamate synthase: folC.
Folate => Tetrahydrofolate. Tetrahydrofolate + 2 NADP+ <=> Folate + 2 NADPH + 2 H+ (R00940, EC 1.5.1.3). Catalysed by dihydrofolate reductase: folA.
Dihydrofolate <=> Folate. Dihydrofolate + NADP+ <=> Folate + NADPH + H+ (R02236, EC 1.5.1.3). Catalysed by dihydrofolate reductase: folA.
4-Amino-5-hydroxymethyl-2-methylpyrimidine => 4-Amino-2-methyl-5-(phosphooxymethyl)pyrimidine. ATP + 4-Amino-5-hydroxymethyl-2-methylpyrimidine <=> ADP + 4-Amino-2-methyl-5-(phosphooxymethyl)pyrimidine (R03471, EC 2.7.1.49). Catalysed by hydroxymethylpyrimidine/phosphomethylpyrimidine kinase: thiD.
Enzyme N6-(dihydrolipoyl)lysine <=> Enzyme N6-(lipoyl)lysine. Enzyme N6-(dihydrolipoyl)lysine + NAD+ <=> Enzyme N6-(lipoyl)lysine + NADH + H+ (R07618, EC 1.8.1.4). Catalysed by dihydrolipoyl dehydrogenase: lpd (Cul210931_0287).
Pyridoxal <=> Pyridoxal phosphate. ATP + Pyridoxal <=> ADP + Pyridoxal phosphate (R00174, EC 2.7.1.35). Catalysed by pyridoxine kinase: pdxY (Cul210931_1598).
L-Methionine => S-Adenosyl-L-methionine. Orthophosphate + Diphosphate + S-Adenosyl-L-methionine <=> ATP + L-Methionine + H2O (R00177, EC 2.5.1.6). Catalysed by S-adenosylmethionine synthetase: metK (Cul210931_1187).
Nicotinamide => Nicotinate. Nicotinamide + H2O <=> Nicotinate + Ammonia (R01268, EC 3.5.1.19). Catalysed by nicotinamidase/pyrazinamidase: yddQ (Cul210931_1716).
Nicotinate => Nicotinate D-ribonucleotide. Nicotinate D-ribonucleotide + Diphosphate + ADP + Orthophosphate <=> Nicotinate + 5-Phospho-alpha-D-ribose 1-diphosphate + ATP + H2O + H+ (R01724, EC 6.3.4.21). Catalysed by nicotinate phosphoribosyltransferase: pncB (Cul210931_1737).
Cob(I)alamin => Cobamide coenzyme. ATP + Cob(I)alamin <=> Triphosphate + Cobamide coenzyme (R01492, EC 2.5.1.17). Catalysed by cob(I)alamin adenosyltransferase: yvqK; cob(I)alamin adenosyltransferase: cobO.
Pyridoxine <=> Pyridoxine phosphate. ATP + Pyridoxine <=> ADP + Pyridoxine phosphate (R01909, EC 2.7.1.35). Catalysed by pyridoxine kinase: pdxY.
L-Cysteine => [Enzyme]-S-sulfanylcysteine. [Enzyme]-cysteine + L-Cysteine <=> [Enzyme]-S-sulfanylcysteine + L-Alanine (R07460, EC 2.8.1.7). Catalysed by cysteine desulfurase: nifS (Cul210931_0913).
7,8-Dihydrobiopterin => Tetrahydrobiopterin. Tetrahydrobiopterin + NADP+ <=> 7,8-Dihydrobiopterin + NADPH + H+ (R11765, EC 1.5.1.3). Catalysed by dihydrofolate reductase: folA.
THF-polyglutamate <=> THF-polyglutamate. ATP + THF-polyglutamate(n) + L-Glutamate <=> ADP + Orthophosphate + THF-polyglutamate(n+1) (R04241, EC 6.3.2.17). Catalysed by dihydrofolate synthase / folylpolyglutamate synthase: folC.

Name of this pathway: Biosynthesis of cofactors - Corynebacterium ulcerans 210931
KEGG pathway cuq01240
Class: Pathway map

[Modules complete in this genome]
Adenine ribonucleotide biosynthesis, IMP => ADP,ATP (M00049)
C1-unit interconversion, prokaryotes (M00140)
Coenzyme A biosynthesis, pantothenate => CoA (M00120)
Cobalamin biosynthesis, cobyrinate a,c-diamide => cobalamin (M00122)
Biotin biosynthesis, pimeloyl-ACP/CoA => biotin (M00123)
Biotin biosynthesis, BioW pathway, pimelate => pimeloyl-CoA => biotin (M00577)
Lipoic acid biosynthesis, plants and bacteria, octanoyl-ACP => dihydrolipoyl-E2/H (M00881)
Heme biosynthesis, bacteria, glutamyl-tRNA => coproporphyrin III => heme (M00926)
Pyridoxal phosphate biosynthesis, R5P + glyceraldehyde-3P + glutamine => pyridoxal-P (M00916)
